A KEGG organism pathway
Organism: Pseudomonas sp. Stari2 (Prokaryotes > Bacteria > other Gammaproteobacteria > Pseudomonas)
Projected from a reference pathway through KEGG orthologs, so not all of it need apply to this organism.
Only part of this genome's gene assignments is listed here.

Reactions
UDP-alpha-D-galactose <=> UDP-glucose. UDP-glucose <=> UDP-alpha-D-galactose (R00291, EC 5.1.3.2). Catalysed by UDP-glucose 4-epimerase: NH234_26540.
alpha-D-Glucose <=> alpha-D-Glucose 6-phosphate. ATP + alpha-D-Glucose <=> ADP + alpha-D-Glucose 6-phosphate (R01786, EC 2.7.1.2). Catalysed by glucokinase: NH234_23100.
D-Glucose 1-phosphate <=> UDP-glucose. UTP + D-Glucose 1-phosphate <=> Diphosphate + UDP-glucose (R00289, EC 2.7.7.9). Catalysed by UTP--glucose-1-phosphate uridylyltransferase: galU (NH234_14395), galU (NH234_20300).
D-Glucose 1-phosphate <=> alpha-D-Glucose 6-phosphate (R00959, EC 5.4.2.2). Catalysed by phosphoglucomutase: pgm (NH234_15590); phosphomannomutase / phosphoglucomutase: NH234_21565.

Name of this pathway: Galactose metabolism - Pseudomonas sp. Stari2
KEGG pathway psdt00052
Class: Metabolism > Carbohydrate metabolism

Modules complete in this genome
Galactonate degradation, De Ley-Doudoroff pathway, galactonate => glycerate-3P (M00552)
